Cardiolipin Biosynthesis CL(i-13:0/i-17:0/i-17:0/i-21:0) (SMP0058719, PW059644)

Organism: Homo sapiens
Category: Disease

Summary
Cardiolipin (CL) is an important component of the inner mitochondrial membrane where it constitutes about 20% of the total lipid composition. It is essential for the optimal function of numerous enzymes that are involved in mitochondrial energy metabolism. (Wikipedia) Cardiolipin biosynthesis occurs mainly in the mitochondria, but there also exists an alternative synthesis route for CDP-diacylglycerol that takes place in the endoplasmic reticulum. This second route may supplement this pathway. All membrane-localized enzymes are coloured dark green in the image. First, dihydroxyacetone phosphate (or glycerone phosphate) from glycolysis is used by the cytosolic enzyme glycerol-3-phosphate dehydrogenase [NAD(+)] to synthesize sn-glycerol 3-phosphate. Second, the mitochondrial outer membrane enzyme glycerol-3-phosphate acyltransferase esterifies an acyl-group to the sn-1 position of sn-glycerol 3-phosphate to form 1-acyl-sn-glycerol 3-phosphate (lysophosphatidic acid or LPA). Third, the enzyme 1-acyl-sn-glycerol-3-phosphate acyltransferase converts LPA into phosphatidic acid (PA or 1,2-diacyl-sn-glycerol 3-phosphate) by esterifying an acyl-group to the sn-2 position of the glycerol backbone. PA is then transferred to the inner mitochondrial membrane to continue cardiolipin synthesis. Fourth, magnesium-dependent phosphatidate cytidylyltransferase catalyzes the conversion of PA into CDP-diacylglycerol. Fifth, CDP-diacylglycerol--glycerol-3-phosphate 3-phosphatidyltransferase synthesizes phosphatidylglycerophosphate (PGP). Sixth, phosphatidylglycerophosphatase and protein-tyrosine phosphatase dephosphorylates PGP to form phosphatidylglycerol (PG). Last, cardiolipin synthase catalyzes the synthesis of cardiolipin by transferring a phosphatidyl group from a second CDP-diacylglycerol to PG. It requires a divalent metal cation cofactor. Newly synthesized cardiolipins undergo remodeling, a process carried out by the enzyme tafazzin. A mutated tafazzin gene disrupts this post-synthetic remodeling and causes Barth syndrome (BTHS), an X-linked human disease (PMID: 16973164). BTHS patients seem to lack acyl specificity and consequently, many potential cardiolipin species can exist (PMID: 16226238).

Proteins
Phosphatidate cytidylyltransferase 2 (CDS2, O95674); Cardiolipin synthase (CRLS1, Q9UJA2); CDP-diacylglycerol--glycerol-3-phosphate 3-phosphatidyltransferase, mitochondrial (PGS1, Q32NB8); Glycerol-3-phosphate acyltransferase 1, mitochondrial (GPAM, Q9HCL2); Glycerol-3-phosphate dehydrogenase [NAD(+)], cytoplasmic (GPD1, P21695); Phosphatidylglycerophosphatase and protein-tyrosine phosphatase 1 (PTPMT1, Q8WUK0); 1-acyl-sn-glycerol-3-phosphate acyltransferase epsilon (AGPAT5, Q9NUQ2)

Metabolites
CDP-DG(i-13:0/i-17:0); CDP-DG(i-17:0/i-21:0); CL(i-13:0/i-17:0/i-17:0/i-21:0); Coenzyme A; Cytidine monophosphate; Cytidine triphosphate; Dihydroxyacetone phosphate; Glycerol 3-phosphate; Hydrogen Ion; Isoheptadecanoyl-CoA; Isotridecanoyl-CoA; LPA(i-13:0/0:0); NAD; NADH; PA(i-13:0/i-17:0); PG(i-13:0/i-17:0); PGP(i-13:0/i-17:0); Phosphate; Pyrophosphate; Water

Reactions and transport
1. NADH + Dihydroxyacetone phosphate + Hydrogen Ion => NAD + Glycerol 3-phosphate; catalyst: Glycerol-3-phosphate dehydrogenase [NAD(+)], cytoplasmic (GPD1)
2. Isotridecanoyl-CoA + Glycerol 3-phosphate => Coenzyme A + LPA(i-13:0/0:0); catalyst: Glycerol-3-phosphate acyltransferase 1, mitochondrial (GPAM)
3. LPA(i-13:0/0:0) + Isoheptadecanoyl-CoA => Coenzyme A + PA(i-13:0/i-17:0); catalyst: 1-acyl-sn-glycerol-3-phosphate acyltransferase epsilon (AGPAT5)
4. Cytidine triphosphate + PA(i-13:0/i-17:0) => CDP-DG(i-13:0/i-17:0) + Pyrophosphate; catalyst: Phosphatidate cytidylyltransferase 2 (CDS2); EC 2.7.7.41
5. CDP-DG(i-13:0/i-17:0) + Glycerol 3-phosphate => Cytidine monophosphate + PGP(i-13:0/i-17:0); catalyst: CDP-diacylglycerol--glycerol-3-phosphate 3-phosphatidyltransferase, mitochondrial (PGS1); EC 2.7.8.5
6. Water + PGP(i-13:0/i-17:0) => PG(i-13:0/i-17:0) + Phosphate; catalyst: Phosphatidylglycerophosphatase and protein-tyrosine phosphatase 1 (PTPMT1)
7. PG(i-13:0/i-17:0) + CDP-DG(i-17:0/i-21:0) => Cytidine monophosphate + CL(i-13:0/i-17:0/i-17:0/i-21:0); catalyst: Cardiolipin synthase (CRLS1)

Linked pathways
Glycolysis via Dihydroxyacetone phosphate

References
PMID 16678169, PMID 21173190, PMID 22409430, PMID 18238778, PMID 16460752, PMID 24549054, PMID 7772607, PMID 14702039, PMID 17974005